525309.3 (emmamglass/ProbioticsAndWomensHealth): Folate biosynthesis
Organism: Limosilactobacillus antri DSM 16041
7 reactions and 5 genes.
The model file names no subsystems; reactions are grouped by the subsystem or pathway that their identifiers have in BiGG, VMH, KEGG or MetaCyc, so a group may be only a fragment of its pathway.
The model names genes by KEGG entries, such as lrt:LRI_1807. These are probably homologs, not this organism's own genes.

1. Molybdenum Cofactor Biosynthesis Protein 1 (rxn24829_c), EC 4.1.99.18
   H2O + GTP → 8-amino-2,12,12-trihydroxy-4,4a,5a,6,9,10,11,11a,12,12a-decahydro-[1,3,2]dioxaphosphinino[4',5':5,6]pyrano[3,2-g]pteridine 2-oxide + PPi + H+  (cytosol)
   Genes: lrt:LRI_1807

2. Gtp 8,9-Hydrolase (rxn00302_c), EC 3.5.4.16
   H2O + GTP → Formamidopyrimidine nucleoside triphosphate + H+  (cytosol)
   Genes: gha:NCTC10459_00851

3. Formamidopyrimidine Nucleoside Triphosphate Amidohydrolase (rxn03419_c), EC 3.5.4.16
   H2O + Formamidopyrimidine nucleoside triphosphate ⇌ 2,5-Diaminopyrimidine nucleoside triphosphate + Formate + H+  (cytosol)
   Genes: gha:NCTC10459_00851

4. 2,5-Diaminopyrimidine Nucleoside Triphosphate Mutase (rxn03421_c), EC 3.5.4.16
   2,5-Diaminopyrimidine nucleoside triphosphate ⇌ 2,5-Diamino-6-(5'-triphosphoryl-3',4'-trihydroxy-2'-oxopentyl)- amino-4-oxopyrimidine  (cytosol)
   Genes: gha:NCTC10459_00851

5. 2-Amino-4-Hydroxy-6-(Erythro-1,2,3-Trihydroxypropyl) Dihydropteridine Triphosphate Hydrolase (rxn03174_c), EC 3.5.4.16
   2,5-Diamino-6-(5'-triphosphoryl-3',4'-trihydroxy-2'-oxopentyl)- amino-4-oxopyrimidine → H2O + 7,8-Dihydroneopterin 3'-triphosphate  (cytosol)
   Genes: gha:NCTC10459_00851

6. 2-Amino-4-Hydroxy-6-(Erythro-1,2,3-Trihydroxypropyl) Dihydropteridine Triphosphate Phosphohydrolase (Alkaline Optimum) (rxn03167_c), EC 3.1.3.1
   7,8-Dihydroneopterin 3'-triphosphate + 3 H2O → Dihydroneopterin + 3 Phosphate + 2 H+  (cytosol)
   Genes: pmo:Pmob_1448 or llm:llmg_1854

7. 7,8-dihydrofolate synthetase (rxn19488_c), EC 6.3.2.12, 6.3.2.17
   Dihydropteroate + ATP + L-Glutamate → ADP + Phosphate + H+ + Dihydrofolate  (cytosol)
   Genes: lrr:N134_02680

Genes: pmo:Pmob_1448, llm:llmg_1854, lrt:LRI_1807, gha:NCTC10459_00851, lrr:N134_02680